Bacterial chemotaxis - Pseudomonas fluorescens Pf0-1
KEGG pathway pfo02030
Organism: Pseudomonas fluorescens Pf0-1 (Prokaryotes > Bacteria > other Gammaproteobacteria > Pseudomonas)
Derived from the reference map by orthology, which does not show that the pathway is active here.
Class: Cellular Processes > Cell motility

## Interactions and regulation (reference wiring, genes placed by orthology)
Key: -> activation, -| inhibition, => induced expression, =| repressed expression, --- binding, -+- dissociation, ..> indirect effect, -/- lost interaction, ... state change.
Pfl01_1566 [cheA] -> Pfl01_1564 [cheY]; Pfl01_2648 [cheB]/Pfl01_1567 [cheB]; cheV/Pfl01_4654 [cheV]/Pfl01_3954 [cheV] (phosphorylation)
Pfl01_2648 [cheB]/Pfl01_1567 [cheB] -> trg group (trg, Pfl01_0657 [mcp], Pfl01_0450 [mcp], Pfl01_2100 [mcp], Pfl01_2554 [mcp], Pfl01_3326 [mcp], Pfl01_4766 [mcp], Pfl01_0728 [mcp], Pfl01_4833 [mcp], Pfl01_3768 [mcp], Pfl01_1630 [mcp], Pfl01_4715 [mcp], Pfl01_0789 [mcp], Pfl01_4317 [mcp], Pfl01_3770 [mcp], Pfl01_4382 [mcp], Pfl01_5515 [mcp], Pfl01_0124 [mcp], Pfl01_0378 [mcp], Pfl01_0354 [mcp], Pfl01_0447 [mcp], Pfl01_2601 [mcp], Pfl01_2907 [mcp], Pfl01_4343 [mcp], Pfl01_4431 [mcp], Pfl01_4308 [mcp], Pfl01_1418 [mcp], Pfl01_4266 [mcp]); Pfl01_1833 [aer]/Pfl01_4658 [aer] (demethylation, inhibition)
Pfl01_1833 [aer]/Pfl01_4658 [aer] -> the complex of Pfl01_1572 [cheW]/Pfl01_1571 [cheW] + Pfl01_1566 [cheA]
trg group -> the complex of Pfl01_1572 [cheW]/Pfl01_1571 [cheW] + Pfl01_1566 [cheA]
Pfl01_1564 [cheY] ..> the complex of Pfl01_1547 [fliN] + Pfl01_1546 [fliM] + Pfl01_1537 [fliG]
the complex of Pfl01_1547 [fliN] + Pfl01_1546 [fliM] + Pfl01_1537 [fliG] ..> the complex of Pfl01_0512 [motA]/Pfl01_1568 [motA] + Pfl01_0513 [motB]/Pfl01_1569 [motB]
cheR/Pfl01_2647 [cheR] -> trg group; Pfl01_1833 [aer]/Pfl01_4658 [aer] (methylation, inhibition)
Pfl01_1565 [cheZ] -| Pfl01_1564 [cheY] (dephosphorylation)
Pfl01_1547 [fliN] -| Pfl01_1564 [cheY] (dephosphorylation)
D-Ribose -> Pfl01_1919 [rbsB]
Dipeptide -> Pfl01_0815 [dppA] group (Pfl01_0815 [dppA], Pfl01_0813 [dppA], Pfl01_0816 [dppA], Pfl01_5538 [dppA])

## Genes
Pfl01_0657: putative methyl-accepting chemotaxis protein [K03406]
Pfl01_0450: putative methyl-accepting chemotaxis protein [K03406]
Pfl01_2100: putative methyl-accepting chemotaxis protein [K03406]
Pfl01_2554: putative methyl-accepting chemotaxis receptor protein [K03406]
Pfl01_3326: putative Methyl-accepting chemotaxis protein [K03406]
Pfl01_4766: putative Methyl-accepting chemotaxis transducer protein [K03406]
trg (Pfl01_4192): methyl-accepting chemotaxis protein III (mcp-iii) (ribose and galactose chemoreceptor protein) [K03406]
Pfl01_0728: methyl-accepting chemotaxis protein II [K03406]
Pfl01_4833: putative methyl-accepting chemotaxis protein [K03406]
Pfl01_3768: putative methyl-accepting chemotaxis protein [K03406]
Pfl01_1630: putative methyl-accepting chemotaxis protein [K03406]
Pfl01_4715: putative methyl-accepting chemotaxis protein [K03406]
Pfl01_0789: putative methyl-accepting chemotaxis protein [K03406]
Pfl01_4317: putative methyl-accepting chemotaxis protein I [K03406]
Pfl01_3770: putative methyl-accepting chemotaxis protein [K03406]
Pfl01_4382: putative methyl-accepting chemotaxis protein [K03406]
Pfl01_5515: putative methyl-accepting chemotaxis protein [K03406]
Pfl01_0124: putative methyl-accepting chemotaxis protein [K03406]
Pfl01_0378: putative methyl-accepting chemotaxis protein [K03406]
Pfl01_0354: putative methyl-accepting chemotaxis protein [K03406]
Pfl01_0447: putative methyl-accepting chemotaxis protein [K03406]
Pfl01_2601: putative methyl-accepting chemotaxis protein [K03406]
Pfl01_2907: putative methyl-accepting chemotaxis protein [K03406]
Pfl01_4343: putative methyl-accepting chemotaxis protein [K03406]
Pfl01_4431: putative methyl-accepting chemotaxis protein [K03406]
Pfl01_4308: putative methyl-accepting chemotaxis signal transduction protein [K03406]
Pfl01_1418: putative methyl-accepting chemotaxis protein [K03406]
Pfl01_4266: putative methyl-accepting chemotaxis protein [K03406]
Pfl01_1833: putative aerotaxis sensor receptor [K03776]
Pfl01_4658: methyl-accepting chemotaxis protein [K03776]
Pfl01_1919: monosaccharide ABC transporter substrate-binding protein, CUT2 family [K10439]
Pfl01_0815: dipeptide ABC transport system, substrate-binding protein [K12368]
Pfl01_0813: dipeptide ABC transport system, substrate-binding protein [K12368]
Pfl01_0816: dipeptide ABC transport system, substrate-binding protein [K12368]
Pfl01_5538: putative transport-related, exported protein [K12368]
Pfl01_1566: chemotaxis histidine kinase [K03407; EC 2.7.13.3]
Pfl01_1572: chemotaxis protein CheW [K03408]
Pfl01_1571: putative chemotaxis-related protein [K03408]
Pfl01_1564: chemotaxis protein CheY [K03413]
Pfl01_1565: chemotaxis protein CheZ [K03414]
Pfl01_2648: putative chemotaxis response regulator protein-glutamate methylesterase [K03412; EC 3.1.1.61, 3.5.1.44]
Pfl01_1567: chemotaxis response regulator protein-glutamate methylesterase [K03412; EC 3.1.1.61, 3.5.1.44]
Pfl01_4654: putative chemotaxis protein [K03415]
cheV (Pfl01_4253): chemotaxis protein [K03415]
Pfl01_3954: putative chemotaxis protein [K03415]
cheR (Pfl01_4252): chemotaxis protein methyltransferase [K00575; EC 2.1.1.80]
Pfl01_2647: putative chemotaxis protein methyltransferase [K00575; EC 2.1.1.80]
Pfl01_1537: flagellar motor switch protein [K02410]
Pfl01_1546: flagellar motor switch protein [K02416]
Pfl01_1547: putative flagellar motor switch protein [K02417]
Pfl01_0512: chemotaxis MotA protein [K02556]
Pfl01_1568: putative chemotaxis protein [K02556]
Pfl01_0513: chemotaxis MotB protein [K02557]
Pfl01_1569: putative chemotaxis protein [K02557]
